A KEGG organism pathway
Organism: Bifidobacterium animalis subsp. lactis Bi-07 (Prokaryotes > Bacteria > Actinomycetota > Bifidobacterium)
The steps and any description are KEGG's general ones. This genome's genes are matched to them by orthology.

## Reaction sequence 1 (genes listed for only part of it)
1) L-Aspartate => 4-Phospho-L-aspartate. ATP + L-Aspartate <=> ADP + 4-Phospho-L-aspartate (R00480, EC 2.7.2.4). Catalysed by aspartate kinase: W91_0216.
2) 4-Phospho-L-aspartate => L-Aspartate 4-semialdehyde. L-Aspartate 4-semialdehyde + Orthophosphate + NADP+ <=> 4-Phospho-L-aspartate + NADPH + H+ (R02291, EC 1.2.1.11). Catalysed by aspartate-semialdehyde dehydrogenase: W91_0218.
3) L-Aspartate 4-semialdehyde <=> L-Homoserine. L-Homoserine + NAD+ <=> L-Aspartate 4-semialdehyde + NADH + H+ (R01773, EC 1.1.1.3). Catalysed by homoserine dehydrogenase: W91_1447. Alternatively: L-Homoserine + NADP+ <=> L-Aspartate 4-semialdehyde + NADPH + H+ (R01775, EC 1.1.1.3). Catalysed by homoserine dehydrogenase: W91_1447.
4) L-Homoserine <=> O-Succinyl-L-homoserine. Succinyl-CoA + L-Homoserine <=> CoA + O-Succinyl-L-homoserine (R01777, EC 2.3.1.46). Catalysed by homoserine O-succinyltransferase/O-acetyltransferase: W91_1469.
5) O-Succinyl-L-homoserine => L-Cystathionine. O-Succinyl-L-homoserine + L-Cysteine <=> L-Cystathionine + Succinate (R03260, EC 2.5.1.48). Catalysed by cystathionine gamma-synthase: W91_0586.
6) From the product of step 3: L-Homoserine => O-Phospho-L-homoserine. ATP + L-Homoserine <=> ADP + O-Phospho-L-homoserine (R01771, EC 2.7.1.39). Catalysed by homoserine kinase: W91_1446.
7) O-Phospho-L-homoserine => L-Cystathionine. Reaction R13363. No gene is listed for this step.
8) L-Cystathionine => L-Homocysteine. L-Cystathionine + H2O <=> L-Homocysteine + Ammonia + Pyruvate (R01286, EC 4.4.1.13). Catalysed by cysteine-S-conjugate beta-lyase: W91_0449; cysteine-S-conjugate beta-lyase: W91_0973, W91_1099.
9) L-Homocysteine => L-Methionine. 5-Methyltetrahydropteroyltri-L-glutamate + L-Homocysteine <=> Tetrahydropteroyltri-L-glutamate + L-Methionine (R04405, EC 2.1.1.14). Catalysed by 5-methyltetrahydropteroyltriglutamate--homocysteine methyltransferase: W91_0907.

## Reaction sequence 2 (genes listed for only part of it)
1) L-Methionine => S-Adenosyl-L-methionine. Orthophosphate + Diphosphate + S-Adenosyl-L-methionine <=> ATP + L-Methionine + H2O (R00177, EC 2.5.1.6). Catalysed by S-adenosylmethionine synthetase: W91_0656.
2) S-Adenosyl-L-methionine => S-Adenosyl-L-homocysteine. S-Adenosyl-L-methionine + DNA cytosine <=> S-Adenosyl-L-homocysteine + 5-Methylcytosine in DNA (R04858, EC 2.1.1.37). Catalysed by DNA (cytosine-5)-methyltransferase 1: W91_0031.
3) S-Adenosyl-L-homocysteine => L-Homocysteine. Reaction R00192. No gene is listed for this step.
4) L-Serine + L-Homocysteine => L-Cystathionine. L-Serine + L-Homocysteine <=> L-Cystathionine + H2O (R01290, EC 4.2.1.22). Catalysed by cystathionine beta-synthase: W91_0587.

## Reaction sequence 3 (genes listed for only part of it)
1) L-Methionine => S-Adenosyl-L-methionine. Reaction R00177 (W91_0656), as in step 1 of reaction sequence 2.
2) S-Adenosyl-L-methionine => S-Adenosyl-L-homocysteine. Reaction R10404. No gene is listed for this step.
3) S-Adenosyl-L-homocysteine => S-Ribosyl-L-homocysteine. S-Adenosyl-L-homocysteine + H2O <=> S-Ribosyl-L-homocysteine + Adenine (R00194, EC 3.2.2.9). Catalysed by adenosylhomocysteine nucleosidase: W91_0354.
4) S-Ribosyl-L-homocysteine => L-Homocysteine. S-Ribosyl-L-homocysteine <=> (S)-4,5-Dihydroxypentane-2,3-dione + L-Homocysteine (R01291, EC 4.4.1.21). Catalysed by S-ribosylhomocysteine lyase: luxS (W91_0606).
5) L-Homocysteine => L-Cystathionine. Reaction R10305. No gene is listed for this step.
6) L-Cystathionine <=> L-Cysteine. Reaction R01001. No gene is listed for this step.

## Further reactions
  5'-Methylthioadenosine => 5-Methylthio-D-ribose. 5'-Methylthioadenosine + H2O <=> Adenine + 5-Methylthio-D-ribose (R01401, EC 3.2.2.9). Catalysed by adenosylhomocysteine nucleosidase: W91_0354.
  5'-Methylthioadenosine => S-Methyl-5-thio-D-ribose 1-phosphate. 5'-Methylthioadenosine + Orthophosphate <=> Adenine + S-Methyl-5-thio-D-ribose 1-phosphate (R01402, EC 2.4.2.28). Catalysed by purine-nucleoside/S-methyl-5'-thioadenosine phosphorylase / adenosine deaminase: W91_0345.
  4-Methylthio-2-oxobutanoic acid <=> L-Methionine. L-Glutamine + 4-Methylthio-2-oxobutanoic acid <=> 2-Oxoglutaramate + L-Methionine (R12507, EC 2.6.1.117). Catalysed by L-glutamine---4-(methylsulfanyl)-2-oxobutanoate aminotransferase: W91_1303.
  Methanethiol => L-Methionine. O-Acetyl-L-homoserine + Methanethiol <=> L-Methionine + Acetate (R00651, EC 2.5.1.49). Catalysed by O-acetylhomoserine (thiol)-lyase: W91_1089, W91_0522, W91_0450.
  L-Homoserine => O-Acetyl-L-homoserine. Acetyl-CoA + L-Homoserine <=> CoA + O-Acetyl-L-homoserine (R01776, EC 2.3.1.31). Catalysed by homoserine O-succinyltransferase/O-acetyltransferase: W91_1469.
  O-Acetyl-L-homoserine => L-Homocysteine. O-Acetyl-L-homoserine + Hydrogen sulfide <=> L-Homocysteine + Acetate (R01287, EC 2.5.1.49). Catalysed by O-acetylhomoserine (thiol)-lyase: W91_1089, W91_0522, W91_0450.
  O-Acetyl-L-homoserine => L-Homocysteine. O-Acetyl-L-homoserine + Thiosulfate + Thioredoxin + H+ <=> L-Homocysteine + Sulfite + Thioredoxin disulfide + Acetate (R02026). Catalysed by cystathionine gamma-synthase: W91_0586; O-acetylhomoserine (thiol)-lyase: W91_1089, W91_0522, W91_0450.
  O-Acetyl-L-homoserine => L-Cystathionine. O-Acetyl-L-homoserine + L-Cysteine <=> L-Cystathionine + Acetate (R03217, EC 2.5.1.48). Catalysed by cystathionine gamma-synthase: W91_0586.
  O-Succinyl-L-homoserine => 2-Oxobutanoate. O-Succinyl-L-homoserine + H2O <=> 2-Oxobutanoate + Succinate + Ammonia (R00999, EC 2.5.1.48). Catalysed by cystathionine gamma-synthase: W91_0586.
  2-Oxobutanoate <=> (S)-2-Aminobutanoate. (S)-2-Aminobutanoate + 2-Oxoglutarate <=> 2-Oxobutanoate + L-Glutamate (R10991, EC 2.6.1.42). Catalysed by branched-chain amino acid aminotransferase: W91_0920.
  (S)-2-Aminobutanoate => gamma-L-Glutamyl-L-2-aminobutyrate. ATP + L-Glutamate + (S)-2-Aminobutanoate <=> ADP + Orthophosphate + gamma-L-Glutamyl-L-2-aminobutyrate (R10993, EC 6.3.2.2). Catalysed by glutamate---cysteine ligase: W91_1346.
  O-Succinyl-L-homoserine => L-Homocysteine. O-Succinyl-L-homoserine + Hydrogen sulfide <=> L-Homocysteine + Succinate (R01288, EC 2.5.1.48). Catalysed by cystathionine gamma-synthase: W91_0586.
  L-Cysteine <=> Pyruvate. L-Cysteine + H2O <=> Hydrogen sulfide + Pyruvate + Ammonia (R00782, EC 4.4.1.13). Catalysed by cysteine-S-conjugate beta-lyase: W91_0449; cysteine-S-conjugate beta-lyase: W91_0973, W91_1099.
  3-Sulfino-L-alanine => 3-Sulfinylpyruvate. 3-Sulfino-L-alanine + 2-Oxoglutarate <=> 3-Sulfinylpyruvate + L-Glutamate (R02619, EC 2.6.1.1). Catalysed by aspartate aminotransferase: W91_0316; aspartate aminotransferase: W91_0262.
  Mercaptopyruvate => 3-Mercaptolactate. 3-Mercaptolactate + NAD+ <=> Mercaptopyruvate + NADH + H+ (R03104, EC 1.1.1.27). Catalysed by L-lactate dehydrogenase: W91_0333, W91_1245.
  L-Cysteine <=> Mercaptopyruvate. L-Cysteine + 2-Oxoglutarate <=> Mercaptopyruvate + Glutamate (R00896, EC 2.6.1.1). Catalysed by aspartate aminotransferase: W91_0316; aspartate aminotransferase: W91_0262.
  L-Cysteate <=> 3-Sulfopyruvate. L-Cysteate + 2-Oxoglutarate <=> 3-Sulfopyruvate + L-Glutamate (R02433, EC 2.6.1.1). Catalysed by aspartate aminotransferase: W91_0316; aspartate aminotransferase: W91_0262.
  L-Cystine => Thiocysteine. L-Cystine + H2O <=> Pyruvate + Ammonia + Thiocysteine (R02408, EC 4.4.1.13). Catalysed by cysteine-S-conjugate beta-lyase: W91_0449; cysteine-S-conjugate beta-lyase: W91_0973, W91_1099.
  L-Serine => Dehydroalanine. L-Serine <=> Dehydroalanine + H2O (R00590, EC 4.3.1.17). Catalysed by L-serine dehydratase: W91_1035.
  O-Phospho-L-serine <=> 3-Phosphonooxypyruvate. O-Phospho-L-serine + 2-Oxoglutarate <=> 3-Phosphonooxypyruvate + L-Glutamate (R04173, EC 2.6.1.52). Catalysed by phosphoserine aminotransferase: W91_0469.
  3-Phosphonooxypyruvate <=> 3-Phospho-D-glycerate. 3-Phospho-D-glycerate + NAD+ <=> 3-Phosphonooxypyruvate + NADH + H+ (R01513, EC 1.1.1.95). Catalysed by D-3-phosphoglycerate dehydrogenase / 2-oxoglutarate reductase: W91_1240.

Name of this pathway: Cysteine and methionine metabolism - Bifidobacterium animalis subsp. lactis Bi-07
KEGG pathway bls00270
Class: Metabolism > Amino acid metabolism

## Modules complete in this genome
  Methionine biosynthesis, aspartate => homoserine => methionine (M00017)
